salidroside biosynthesis in an organism or community that the file does not name
Subsystem of B_producta (DriesClose/Validation-PaRMMoSaHN), a genome-scale metabolic model of an organism or community that the file does not name. It holds 37 reactions and 10 genes.

1. L-tyrosine carboxy-lyase (tyramine-forming) (rxn00529_c0), EC 4.1.1.28, 4.1.1.25
   H+ + L-Tyrosine → CO2 + Tyramine  (cytosol)

2. Tyramine:oxygen oxidoreductase(deaminating)(flavin-containing) (rxn01715_c0), EC 1.4.3.4, 1.4.3.9
   H2O + O2 + Tyramine → H2O2 + NH3 + 4-Hydroxyphenylacetaldehyde  (cytosol)
   Genes: OCPOBL_01345 or OCPOBL_01800

3. 4-Hydroxyphenylethanol:NAD+ oxidoreductase (rxn02996_c0), EC 1.1.1.1
   NAD + Tyrosol ⇌ H+ + NADH + 4-Hydroxyphenylacetaldehyde  (cytosol)
   Genes: OCPOBL_15640

4. Ethanol:NAD+ oxidoreductase (rxn00543_c0), EC 1.1.1.1
   NAD + Ethanol ⇌ H+ + NADH + Acetaldehyde  (cytosol)
   Genes: OCPOBL_15640

5. Glycerol:NAD+ oxidoreductase (rxn00763_c0), EC 1.1.1.1
   NAD + Glycerol ⇌ H+ + NADH + D-Glyceraldehyde  (cytosol)
   Genes: OCPOBL_05505 or OCPOBL_15640 or OCPOBL_23490

6. 3,4-Dihydroxy-L-phenylalanine carboxy-lyase (rxn01499_c0), EC 4.1.1.28, 4.1.1.25
   H+ + L-Dopa → CO2 + Dopamine  (cytosol)

7. 4-(2-Aminoethyl)-1,2-benzenediol:oxygen oxidoreductase(deaminating)(flavin-containing) (rxn02993_c0), EC 1.4.3.4, 1.4.3.9
   H2O + O2 + Dopamine → H2O2 + NH3 + Protocatechuatealdehyde  (cytosol)
   Genes: OCPOBL_01345 or OCPOBL_01800

8. Retinol:NAD+ oxidoreductase (rxn01530_c0), EC 1.1.1.1
   NAD + Retinol ⇌ H+ + NADH + Retinal  (cytosol)
   Genes: OCPOBL_15640

9. Tryptamine:oxygen oxidoreductase(deaminating)(flavin-containing) (rxn01564_c0), EC 1.4.3.4, 1.4.3.9
   H2O + O2 + Tryptamine → H2O2 + NH3 + Indoleacetaldehyde  (cytosol)
   Genes: OCPOBL_01345 or OCPOBL_01800

10. Propane-1,3-diol:NAD+ 1-oxidoreductase (rxn01710_c0), EC 1.1.1.1
   H+ + NADH + Propanal ⇌ NAD + Optal  (cytosol)
   Genes: OCPOBL_06500 or OCPOBL_08295 or OCPOBL_14770 or OCPOBL_15640 or OCPOBL_18875 or OCPOBL_27465

11. Aminoacetone:oxygen oxidoreductase(deaminating)(flavin-containing) (rxn01833_c0), EC 1.4.3.4, 1.4.3.9
   H2O + O2 + Aminoacetone → H2O2 + NH3 + 2-Oxopropanal  (cytosol)
   Genes: OCPOBL_01345 or OCPOBL_01800

12. 4-[(1R)-2-Amino-1-hydroxyethyl]-1,2-benzenediol:oxygen oxidoreductase(deaminating)(flavin-containing) (rxn01836_c0), EC 1.4.3.4, 1.4.3.9
   H2O + O2 + Arterenol → H2O2 + NH3 + 3,4-Dihydroxymandelaldehyde  (cytosol)
   Genes: OCPOBL_01345 or OCPOBL_01800

13. 3,4-Dihydroxyphenylethyleneglycol:NAD+ oxidoreductase (rxn03333_c0), EC 1.1.1.1
   NAD + 3,4-Dihydroxyphenylethyleneglycol ⇌ H+ + NADH + 3,4-Dihydroxymandelaldehyde  (cytosol)
   Genes: OCPOBL_15640

14. Phenylethylalcohol:NAD+ oxidoreductase (rxn01902_c0), EC 1.1.1.1
   NAD + 2-phenylethanol ⇌ H+ + NADH + alpha-Tolualdehyde  (cytosol)
   Genes: OCPOBL_15640

15. Phenethylamine:oxygen oxidoreductase (deaminating) (rxn01903_c0), EC 1.4.3.4, 1.4.3.9
   H2O + O2 + Phenethylamine → H2O2 + NH3 + alpha-Tolualdehyde  (cytosol)
   Genes: OCPOBL_01345 or OCPOBL_01800

16. 5-Hydroxytryptamine:oxygen oxidoreductase(deaminating)(flavin-containing) (rxn02081_c0), EC 1.4.3.4, 1.4.3.9
   H2O + O2 + Serotonin → H2O2 + NH3 + 5-Hydroxyindoleacetaldehyde  (cytosol)
   Genes: OCPOBL_01345 or OCPOBL_01800

17. 4-[(1R)-1-Hydroxy-2-(methylamino)ethyl]-1,2-benzenediol:oxygen oxidoreductase(deaminating)(flavin-containing) (rxn02087_c0), EC 1.4.3.4, 1.4.3.9
   H2O + O2 + L-Adrenaline → H2O2 + Methanamine + 3,4-Dihydroxymandelaldehyde  (cytosol)
   Genes: OCPOBL_01345 or OCPOBL_01800

18. N-Acetylputrescine:oxygen oxidoreductase(deaminating)(flavin-containing) (rxn02826_c0), EC 1.4.3.4, 1.4.3.9
   H2O + O2 + N-Acetylputrescine → H2O2 + NH3 + N4-Acetylaminobutanal  (cytosol)
   Genes: OCPOBL_01345 or OCPOBL_01800

19. N-Methylhistamine:oxygen oxidoreductase (deaminating) (copper-containing) (rxn03195_c0), EC 1.4.3.4, 1.4.3.9
   H2O + O2 + 3-Methylhistamine → H2O2 + NH3 + Methylimidazoleacetaldehyde  (cytosol)
   Genes: OCPOBL_01345 or OCPOBL_01800

20. rxn03282 (rxn03282_c0), EC 1.1.1.1
   NAD + 5beta-Cholestane-3alpha,7alpha,26-triol ⇌ H+ + NADH + 3alpha,7alpha-Dihydroxy-5beta-cholestan-26-al  (cytosol)
   Genes: OCPOBL_15640

21. 3-Methoxytyramine:oxygen oxidoreductase (deaminating) (copper-containing) (rxn03342_c0), EC 1.4.3.4, 1.4.3.9
   H2O + O2 + 3-Methoxytyramine → H2O2 + NH3 + 3-Methoxy-4-hydroxyphenylacetaldehyde  (cytosol)
   Genes: OCPOBL_01345 or OCPOBL_01800

22. L-Normetanephrine:oxygen oxidoreductase (deaminating) (copper-containing) (rxn03345_c0), EC 1.4.3.4, 1.4.3.9
   H2O + O2 + L-Normetanephrine → H2O2 + NH3 + 3-Methoxy-4-hydroxyphenylglycolaldehyde  (cytosol)
   Genes: OCPOBL_01345 or OCPOBL_01800

23. L-Metanephrine:oxygen oxidoreductase (deaminating) (flavin-containing) (rxn03346_c0), EC 1.4.3.4, 1.4.3.9
   H2O + O2 + L-Metanephrine → H2O2 + Methanamine + 3-Methoxy-4-hydroxyphenylglycolaldehyde  (cytosol)
   Genes: OCPOBL_01345 or OCPOBL_01800

24. 3-Hydroxykynurenamine:oxygen oxidoreductase(deaminating)(flavin-containing) (rxn03358_c0), EC 1.4.3.4, 1.4.3.9
   O2 + 3-Hydroxykynurenamine → H2O2 + NH3 + Quinoline-4,8-diol  (cytosol)
   Genes: OCPOBL_01345 or OCPOBL_01800

25. 5-Hydroxykynurenamine:oxygen oxidoreductase(deaminating)(flavin-containing) (rxn03359_c0), EC 1.4.3.4, 1.4.3.9
   O2 + 5-Hydroxykynurenamine → H2O2 + NH3 + Quinoline-4,6-diol  (cytosol)
   Genes: OCPOBL_01345 or OCPOBL_01800

26. 3-Methylbutanol:NAD(P) oxidoreductase (rxn03955_c0), EC 1.1.1.1
   NAD + Isoamyl alcohol ⇌ H+ + NADH + 3-Methylbutanal  (cytosol)
   Genes: OCPOBL_15640

27. 1-hydroxymethylnaphthalene:NAD+ oxidoreductase (rxn04726_c0), EC 1.1.1.1
   NAD + 1-Naphthalenemethanol ⇌ H+ + NADH + 1-Naphthaldehyde  (cytosol)
   Genes: OCPOBL_15640

28. (2-naphthyl)methanol:NAD+ oxidoreductase (rxn04736_c0), EC 1.1.1.1
   NAD + (2-Naphthyl)methanol ⇌ H+ + NADH + 2-Naphthaldehyde  (cytosol)
   Genes: OCPOBL_15640

29. Trichloroethanol:NAD+ oxidoreductase (rxn04908_c0), EC 1.1.1.1
   H+ + NADH + Chloral hydrate → H2O + NAD + Trichloroethanol  (cytosol)
   Genes: OCPOBL_15640

30. alcophosphamide:NAD+ oxidoreductase (rxn11809_c0), EC 1.1.1.1
   H+ + NADH + Aldophosphamide ⇌ NAD + Alcophosphamide  (cytosol)
   Genes: OCPOBL_15640

31. 2-phenyl-1,3-propanediol monocarbamate:NAD+ oxidoreductase (rxn11834_c0), EC 1.1.1.1
   NAD + 2-Phenyl-1,3-propanediol monocarbamate ⇌ H+ + NADH + 3-Carbamoyl-2-phenylpropionaldehyde  (cytosol)
   Genes: OCPOBL_15640

32. 4-hydroxy-5-phenyltetrahydro-1,3-oxazin-2-one:NAD+ oxidoreductase (rxn11838_c0), EC 1.1.1.1
   NAD + 4-Hydroxy-5-phenyltetrahydro-1,3-oxazin-2-one ⇌ H+ + NADH + 5-Phenyl-1,3-oxazinane-2,4-dione  (cytosol)
   Genes: OCPOBL_15640

33. didemethylcitalopram:oxygen oxidoreductase(deaminating)(flavin-containing) (rxn11875_c0), EC 1.4.3.4, 1.4.3.9
   H2O + O2 + Didemethylcitalopram → H2O2 + NH3 + Citalopram aldehyde  (cytosol)
   Genes: OCPOBL_01345 or OCPOBL_01800

34. Citalopram:oxygen oxidoreductase(deaminating)(flavin-containing) (rxn12038_c0), EC 1.4.3.4, 1.4.3.9
   H2O + O2 + Citalopram → H2O2 + (CH3)2NH + Citalopram aldehyde  (cytosol)
   Genes: OCPOBL_01345 or OCPOBL_01800

35. Demethylcitalopram:oxygen oxidoreductase(deaminating)(flavin-containing) (rxn12039_c0), EC 1.4.3.4, 1.4.3.9
   H2O + O2 + Demethylcitalopram → H2O2 + Methanamine + Citalopram aldehyde  (cytosol)
   Genes: OCPOBL_01345 or OCPOBL_01800

36. trans-3-Chloro-2-propene-1-ol:NAD+ oxidoreductase (rxn14054_c0), EC 1.1.1.1
   NAD + trans-3-Chloro-2-propene-1-ol ⇌ H+ + NADH + 3-Chloroallyl aldehyde  (cytosol)
   Genes: OCPOBL_15640

37. cis-3-Chloro-2-propene-1-ol:NAD+ oxidoreductase (rxn14089_c0), EC 1.1.1.1
   NAD + cis-3-Chloro-2-propene-1-ol ⇌ H+ + NADH + cis-3-Chloroallyl aldehyde  (cytosol)
   Genes: OCPOBL_15640

Genes: OCPOBL_15640, OCPOBL_05505, OCPOBL_23490, OCPOBL_01345, OCPOBL_01800, OCPOBL_06500, OCPOBL_08295, OCPOBL_14770, OCPOBL_18875, OCPOBL_27465